Cardiolipin Biosynthesis CL(8:0/i-12:0/i-13:0/21:0) (SMP0374948)

Organism: Homo sapiens
Category: Metabolite Pathway / Metabolic

Summary
Cardiolipin (CL) is an important component of the inner mitochondrial membrane where it constitutes about 20% of the total lipid composition. It is essential for the optimal function of numerous enzymes that are involved in mitochondrial energy metabolism (Wikipedia). Cardiolipin biosynthesis occurs mainly in the mitochondria, but there also exists an alternative synthesis route for CDP-diacylglycerol that takes place in the endoplasmic reticulum. This second route may supplement this pathway. All membrane-localized enzymes are coloured dark green in the image. First, dihydroxyacetone phosphate (or glycerone phosphate) from glycolysis is used by the cytosolic enzyme glycerol-3-phosphate dehydrogenase [NAD(+)] to synthesize sn-glycerol 3-phosphate. Second, the mitochondrial outer membrane enzyme glycerol-3-phosphate acyltransferase esterifies an acyl-group to the sn-1 position of sn-glycerol 3-phosphate to form 1-acyl-sn-glycerol 3-phosphate (lysophosphatidic acid or LPA). Third, the enzyme 1-acyl-sn-glycerol-3-phosphate acyltransferase converts LPA into phosphatidic acid (PA or 1,2-diacyl-sn-glycerol 3-phosphate) by esterifying an acyl-group to the sn-2 position of the glycerol backbone. PA is then transferred to the inner mitochondrial membrane to continue cardiolipin synthesis. Fourth, magnesium-dependent phosphatidate cytidylyltransferase catalyzes the conversion of PA into CDP-diacylglycerol. Fifth, CDP-diacylglycerol--glycerol-3-phosphate 3-phosphatidyltransferase synthesizes phosphatidylglycerophosphate (PGP). Sixth, phosphatidylglycerophosphatase and protein-tyrosine phosphatase dephosphorylates PGP to form phosphatidylglycerol (PG). Last, cardiolipin synthase catalyzes the synthesis of cardiolipin by transferring a phosphatidyl group from a second CDP-diacylglycerol to PG. It requires a divalent metal cation cofactor.

Reactions among these elements
1. Dihydroxyacetone phosphate + NADH => Glycerol 3-phosphate + NAD; enzyme: Glycerol-3-phosphate dehydrogenase [NAD(+)], cytoplasmic (GPD1)
2. Octanoyl-CoA + Glycerol 3-phosphate => Coenzyme A + LysoPA(8:0/0:0); enzyme: Glycerol-3-phosphate acyltransferase (GPAM)
3. LysoPA(8:0/0:0) + Isododecanoyl-CoA => Coenzyme A + PA(8:0/i-12:0); enzyme: 1-Acyl-sn-glycerol-3-phosphate acyltransferase epsilon

Proteins
Glycerol-3-phosphate dehydrogenase [NAD(+)], cytoplasmic (GPD1, P21695); 1-Acyl-sn-glycerol-3-phosphate acyltransferase epsilon (AGPAT5, Q9NUQ2); Phosphatidate cytidylyltransferase 2 (CDS2, O95674); CDP-diacylglycerol--glycerol-3-phosphate 3-phosphatidyltransferase, mitochondrial (PGS1, Q32NB8); Phosphatidylglycerophosphatase and protein-tyrosine phosphatase 1 (PTPMT1, Q8WUK0); Cardiolipin synthase (CRLS1, Q9UJA2); Glycerol-3-phosphate acyltransferase

Genes in the diagram
GPAM

Metabolites
Coenzyme A; Cytidine monophosphate; Cytidine triphosphate; Dihydroxyacetone phosphate; Glycerol 3-phosphate; Hydrogen Ion; Isododecanoyl-CoA; LysoPA(8:0/0:0); NAD; NADH; Octanoyl-CoA; PA(8:0/i-12:0); PG(16:0/16:0); Phosphate; Pyrophosphate; Water

References
PMID 16678169, PMID 21173190, PMID 22409430, PMID 16460752, PMID 24549054, PMID 7772607, PMID 14702039, PMID 17974005